Pathway: Sulfur cycle - Streptomyces finlayi
KEGG pathway sfiy01320
Organism: Streptomyces finlayi (Prokaryotes > Bacteria > Actinomycetota > Streptomyces)
The steps and any description are KEGG's general ones. This genome's genes are matched to them by orthology.
Class: Pathway map

Sulfur is one of the six most common chemical elements CHNOPS that constitute living organisms. This map shows a biogeochemical cycle of sulfur compounds and how different microorganisms are responsible for chemical transformations under different environments including atmospheric, hydrospheric and lithospheric environments. Details of chemical reactions and responsible enzymes are shown in map00920 for Sulfur metabolism. Here chemical transformations are represented by KEGG modules, including sulfur reduction from elemental sulfur to hydrogen sulfide by sulfur-reducing bacteria and archaea, sulfide oxidation from hydrogen sulfide to elemental sulfur by sulfur-oxidizing phototrophs, sulfur oxidataion from thiosulfate to sulfate by sulfur-oxidizing chemotrophs, dissimilatory sulfate reduction by sulfate-reducing bacteria and archaea, and assimilatory sulfate reduction by both prokaryotes and eukaryotes excluding animals.

## Assimilatory sulfate reduction, sulfate => H2S (module M00176, complete in this genome)
1) Sulfate => Adenylyl sulfate. ATP + Sulfate <=> Diphosphate + Adenylyl sulfate (R00529, EC 2.7.7.4). Catalysed by sulfate adenylyltransferase subunit 1: F0344_05050; sulfate adenylyltransferase subunit 2: cysD (F0344_05045).
2) Adenylyl sulfate => 3'-Phosphoadenylyl sulfate. ATP + Adenylyl sulfate <=> ADP + 3'-Phosphoadenylyl sulfate (R00509, EC 2.7.1.25). Catalysed by adenylylsulfate kinase: cysC (F0344_05040).
3) 3'-Phosphoadenylyl sulfate => Sulfite. Thioredoxin + 3'-Phosphoadenylyl sulfate <=> Thioredoxin disulfide + Sulfite + Adenosine 3',5'-bisphosphate (R02021, EC 1.8.4.8). Catalysed by phosphoadenosine phosphosulfate reductase: F0344_05035.
4) Sulfite => Hydrogen sulfide. Hydrogen sulfide + 6 Oxidized ferredoxin + 3 H2O <=> Sulfite + 6 Reduced ferredoxin + 6 H+ (R00859, EC 1.8.7.1). Catalysed by sulfite reductase (ferredoxin): F0344_05025.

## Further reactions
- Hydrogen sulfide => L-Cysteine. O-Acetyl-L-serine + Hydrogen sulfide <=> L-Cysteine + Acetate (R00897, EC 2.5.1.47). Catalysed by cysteine synthase: F0344_31790, F0344_32730.

## Modules complete in this genome
- Assimilatory sulfate reduction, sulfate => H2S (M00176)
